Porphyrin and chlorophyll metabolism in Gardnerella vaginalis
Subsystem of 2702.104 (emmamglass/bacterialvaginosis_interactions), a genome-scale metabolic model of Gardnerella vaginalis. It holds 9 reactions and 9 genes.
The model file names no subsystems; reactions are grouped by the subsystem or pathway that their identifiers have in BiGG, VMH, KEGG or MetaCyc, so a group may be only a fragment of its pathway.
Identifiers like pth:PTH_0951 are KEGG genes, often of other species, which seem to stand in for this genome's matching genes.

reaction | equation | compartment | EC | gene rule | PMID
S-Adenosyl-L-Methionine:Cobalt-Precorrin-5B (C1)-Methyltransferase | Cobalt-precorrin 5B + S-Adenosyl-L-methionine <-> Cobalt-precorrin 6 + S-Adenosyl-homocysteine + H+ | cytosol | 2.1.1.195 | pth:PTH_0951 or fpra:CG447_11805 | -
CobT | Dimethylbenzimidazole + Nicotinate ribonucleotide <-> alpha-Ribazole 5'-phosphate + H+ + Niacin | cytosol | 2.4.2.21 | bpsa:BBU_1201 | -
Coproporphyrinogen-Iii:S-Adenosyl-L-Methionine Oxidoreductase(Decarboxylating) | CoproporphyrinogenIII + 2 S-Adenosyl-L-methionine <-> ProtoporphyrinogenIX + 2 5'-Deoxyadenosine + 2 CO2 + 2 L-Methionine | cytosol | 1.3.98.3, 1.3.99.22 | dfo:Dform_00671 | -
Protoporphyrinogen Oxidase | 3 O2 + ProtoporphyrinogenIX <-> 3 H2O2 + Protoporphyrin | cytosol | 1.3.3.4 | - | -
Magnesium-protoporphyrin IX chelatase | Mg + Protoporphyrin + H2O + ATP <-> Mg-protoporphyrin IX + ADP + Phosphate + 3 H+ | cytosol | 6.6.1.1 | mka:MK0192 or ssan:NX02_18490 | -
adenosylcobyric acid synthase (glutamine-hydrolysing) | Adenosyl cobyrinate diamide + 4 H2O + 4 ATP + 4 L-Glutamine <-> Adenosylcobyric acid + 4 ADP + 4 Phosphate + 4 L-Glutamate + 4 H+ | cytosol | 6.3.5.10 | fpra:CG447_11875 | -
Anaerobic Cobalt Chelatase | Co2+ + Sirohydrochlorin <-> Cobalt-precorrin 2 + 2 H+ | cytosol | 4.99.1.3 | kal:KALB_1452 | -
(S)-4-Amino-5-oxopentanoate 4,5-aminomutase | L-Glutamate1-semialdehyde <-> 5-Aminolevulinate | cytosol | 5.4.3.8 | ckp:ckrop_1905 | -
Fe(II):oxygen oxidoreductase | 4 Fe2+ + O2 + 4 H+ <-> 4 fe3 + 2 H2O | cytosol | 1.16.3.1 | - | -